One subsystem of Halo_GEM_v2 (Halo-GEM), a genome-scale metabolic model of an organism that the file does not name: 4 reactions and 4 genes.

1. 3-oxoacyl-[ACP] reductase;NADPH-dependent beta-ketoacyl reductase;3-oxoacyl-[acyl-carrier-protein] reductase;(3R)-3-hydroxyacyl-[acyl-carrier protein]:NADP+ oxidoreductase, EC 1.1.1.100
   3-Oxoacyl-[acyl-carrier protein] + NADPH + H+ → NADP+ + (3R)-3-Hydroxyacyl-[acyl-carrier protein]  (cytosol)
   Genes: TD01GL002267

2. 3-hydroxyacyl-[acp] dehydratase;(R)3-hydroxyacyl-[acp]-[acyl-carrier protein]hydro-lyase (trans-Delta2-enoyl-[acyl-carrier-protein]-forming);(3R)-3-hydroxyacyl-[acyl-carrier protein] dehydratase;(3R)-3-hydroxyacyl-[acyl-carrier-protein] dehydratase;(3R)-3-hydroxyacyl-[acp] dehydratase, EC 4.2.1.59
   (3R)-3-Hydroxyacyl-[acyl-carrier protein] → H2O + trans-2,3-Dehydroacyl-[acyl-carrier protein]  (cytosol)
   Genes: TD01GL000534 or TD01GL000148

3. enoyl-[acyl-carrier-protein] reductase;2,3,4-saturated-fatty-acid-[acp] reductase, EC 1.3.1.10, 1.3.1.104, 1.3.1.39
   NADPH + H+ + trans-2,3-Dehydroacyl-[acyl-carrier protein] → NADP+ + Saturated-Fatty-Acyl-ACPs  (cytosol)
   Genes: TD01GL002067

4. enoyl-[acyl-carrier-protein] reductase (NADH);2,3,4-saturated fatty acyl-[acp]:NAD+ oxidoreductase;2,3,4-saturated-fatty-acid-[acp] reductase, EC 1.3.1.9
   NADH + H+ + trans-2,3-Dehydroacyl-[acyl-carrier protein] → NAD+ + Saturated-Fatty-Acyl-ACPs  (cytosol)
   Genes: TD01GL002067

Subsystem: fatty acid elongation -- saturated